# Cardiolipin Biosynthesis CL(i-12:0/i-16:0/i-21:0/25:0) (SMP0569158)

Organism: Bos taurus
Category: Metabolite Pathway / Metabolic
Propagated by homology from SMP0442977

## Summary
Cardiolipin (CL) is an important component of the inner mitochondrial membrane where it constitutes about 20% of the total lipid composition. It is essential for the optimal function of numerous enzymes that are involved in mitochondrial energy metabolism (Wikipedia). Cardiolipin biosynthesis occurs mainly in the mitochondria, but there also exists an alternative synthesis route for CDP-diacylglycerol that takes place in the endoplasmic reticulum. This second route may supplement this pathway. All membrane-localized enzymes are coloured dark green in the image. First, dihydroxyacetone phosphate (or glycerone phosphate) from glycolysis is used by the cytosolic enzyme glycerol-3-phosphate dehydrogenase [NAD(+)] to synthesize sn-glycerol 3-phosphate. Second, the mitochondrial outer membrane enzyme glycerol-3-phosphate acyltransferase esterifies an acyl-group to the sn-1 position of sn-glycerol 3-phosphate to form 1-acyl-sn-glycerol 3-phosphate (lysophosphatidic acid or LPA). Third, the enzyme 1-acyl-sn-glycerol-3-phosphate acyltransferase converts LPA into phosphatidic acid (PA or 1,2-diacyl-sn-glycerol 3-phosphate) by esterifying an acyl-group to the sn-2 position of the glycerol backbone. PA is then transferred to the inner mitochondrial membrane to continue cardiolipin synthesis. Fourth, magnesium-dependent phosphatidate cytidylyltransferase catalyzes the conversion of PA into CDP-diacylglycerol. Fifth, CDP-diacylglycerol--glycerol-3-phosphate 3-phosphatidyltransferase synthesizes phosphatidylglycerophosphate (PGP). Sixth, phosphatidylglycerophosphatase and protein-tyrosine phosphatase dephosphorylates PGP to form phosphatidylglycerol (PG). Last, cardiolipin synthase catalyzes the synthesis of cardiolipin by transferring a phosphatidyl group from a second CDP-diacylglycerol to PG. It requires a divalent metal cation cofactor.

## Proteins
Glycerol-3-phosphate dehydrogenase [NAD(+)], cytoplasmic (GPD1, Q5EA88); Glycerol-3-phosphate dehydrogenase [NAD(+)], cytoplasmic (GPD1, Q2HJE6); Phosphatidate cytidylyltransferase 2 (CDS2, A0JNC1); CDP-diacylglycerol--glycerol-3-phosphate 3-phosphatidyltransferase, mitochondrial (PGS1, Q2KJ28); Glycerol-3-phosphate acyltransferase; 1-Acyl-sn-glycerol-3-phosphate acyltransferase epsilon; Phosphatidylglycerophosphatase and protein-tyrosine phosphatase 1; Cardiolipin synthase

## Genes in the diagram
GPAM, AGPAT4, PTPMT1, CRLS1

## Metabolites
CDP-DG(i-12:0/i-16:0); Coenzyme A; Cytidine monophosphate; Cytidine triphosphate; Dihydroxyacetone phosphate; Glycerol 3-phosphate; Hydrogen Ion; Isododecanoyl-CoA; Isohexadecanoyl-CoA; LysoPA(i-12:0/0:0); NAD; NADH; PA(i-12:0/i-16:0); PG(16:0/16:0); PGP(i-12:0/i-16:0); Phosphate; Pyrophosphate; Water

## Reactions among these elements
1. Dihydroxyacetone phosphate + NADH => Glycerol 3-phosphate + NAD; catalyst: Glycerol-3-phosphate dehydrogenase [NAD(+)], cytoplasmic (GPD1)
2. Isododecanoyl-CoA + Glycerol 3-phosphate => Coenzyme A + LysoPA(i-12:0/0:0); catalyst: Glycerol-3-phosphate acyltransferase
3. LysoPA(i-12:0/0:0) + Isohexadecanoyl-CoA => PA(i-12:0/i-16:0) + Coenzyme A; catalyst: 1-Acyl-sn-glycerol-3-phosphate acyltransferase epsilon
4. Cytidine triphosphate + PA(i-12:0/i-16:0) => Pyrophosphate + CDP-DG(i-12:0/i-16:0); catalyst: Phosphatidate cytidylyltransferase 2
5. CDP-DG(i-12:0/i-16:0) + Glycerol 3-phosphate => PGP(i-12:0/i-16:0) + Cytidine monophosphate; catalyst: CDP-diacylglycerol--glycerol-3-phosphate 3-phosphatidyltransferase, mitochondrial

## References
PMID 16305752, PMID 16276094, PMID 19393038